One subsystem of 401472.3 (emmamglass/ProbioticsAndWomensHealth), a genome-scale metabolic model of Corynebacterium ureicelerivorans: 7 reactions and 7 genes.
The model file names no subsystems; reactions are grouped by the subsystem or pathway that their identifiers have in BiGG, VMH, KEGG or MetaCyc, so a group may be only a fragment of its pathway.
Identifiers like cuv:CUREI_04205 are KEGG genes, often of other species, which seem to stand in for this genome's matching genes.

1. 5,10-methylenetetrahydromethanopterin:glycine hydroxymethyltransferase, EC 2.1.2.-, 2.1.2.1
   H4MPT + L-Serine ⇌ 5,10-Methylenetetrahydromethanopterin + H2O + Glycine  (cytosol)
   Genes: cuv:CUREI_04205

2. RXN-2962, EC 1.-.-.-, 1.1.1.284
   S-(Hydroxymethyl)glutathione + NAD ⇌ S-Formylglutathione + NADH + H+  (cytosol)
   Genes: msm:MSMEG_6616

3. carbon-monoxide,water:ferredoxin oxidoreductase, EC 1.2.7.4
   CO2 + 3 H+ + Reducedferredoxin ⇌ H2O + CO + Oxidizedferredoxin  (cytosol)
   Genes: tki:TKV_c20110

4. Coenzyme B:coenzyme M:methanophenazine oxidoreductase, EC 1.8.98.1
   CoM-S-S-CoB + Dihydromethanophenazine ⇌ HTP + Methanophenazine + CoM  (cytosol)
   Genes: mmh:Mmah_0921

5. Fructose-Bisphosphate Aldolase, Putative, EC 4.1.2.13
   Glycerone-phosphate + Glyceraldehyde3-phosphate ⇌ D-fructose-1,6-bisphosphate  (cytosol)
   Genes: cuv:CUREI_10045

6. Fructose-1,6-Bisphosphatase, Putative / D-Fructose-1,6-Bisphosphate 1-Phosphohydrolase, Putative / Fbpase, Putative, EC 3.1.3.11
   H2O + D-fructose-1,6-bisphosphate ⇌ Phosphate + D-fructose-6-phosphate  (cytosol)
   Genes: cuv:CUREI_04255

7. Phosphofructokinase, EC 2.7.1.11
   ATP + D-fructose-6-phosphate ⇌ ADP + H+ + D-fructose-1,6-bisphosphate  (cytosol)
   Genes: cuv:CUREI_05235

Subsystem: Methane metabolism